Pathway: Metabolic pathways - Paraburkholderia caledonica (part 2 of 6)
KEGG pathway pcj01100
Organism: Paraburkholderia caledonica (Prokaryotes > Bacteria > Betaproteobacteria > Paraburkholderia)
Derived from the reference map by orthology, which does not show that the pathway is active here.
Only part of this genome's gene assignments is listed here.

[Glyoxylate cycle (module M00012, complete in this genome)]
Step 3: cis-Aconitate <=> Isocitrate. Reaction R01900 (acnA), as in step 2 of module M00010.
Step 4: Isocitrate <=> Glyoxylate. Isocitrate <=> Succinate + Glyoxylate (R00479, EC 4.1.3.1). Catalysed by isocitrate/methylisocitrate lyase: CUJ87_06150.
Step 5: Acetyl-CoA + Glyoxylate <=> (S)-Malate. (S)-Malate + CoA <=> Acetyl-CoA + H2O + Glyoxylate (R00472, EC 2.3.3.9). Catalysed by malate synthase: CUJ87_06130, CUJ87_08050.
Step 6: (S)-Malate <=> Oxaloacetate. Reaction R00342 (CUJ87_27430), as in step 8 of module M00982.

[Cobalamin biosynthesis, cobyrinate a,c-diamide => cobalamin (module M00122, complete in this genome)]
Step 1: Cob(II)yrinate a,c diamide <=> Adenosyl cobyrinate a,c diamide. 2 ATP + 2 Cob(II)yrinate a,c diamide + [Reduced NADPH---hemoprotein reductase] <=> 2 Triphosphate + 2 Adenosyl cobyrinate a,c diamide + [Oxidized NADPH---hemoprotein reductase] (R12184, EC 2.5.1.17). Catalysed by cob(I)alamin adenosyltransferase: cobO (CUJ87_20090).
Step 2: Adenosyl cobyrinate a,c diamide <=> Adenosyl cobyrinate hexaamide. Adenosyl cobyrinate a,c diamide + 4 L-Glutamine + 4 ATP + 4 H2O <=> Adenosyl cobyrinate hexaamide + 4 L-Glutamate + 4 Orthophosphate + 4 ADP (R05225, EC 6.3.5.10). Catalysed by adenosylcobyric acid synthase: CUJ87_04005.
Step 3: Adenosyl cobyrinate hexaamide <=> Adenosyl cobinamide. ATP + Adenosyl cobyrinate hexaamide + (R)-1-Aminopropan-2-ol <=> ADP + Orthophosphate + Adenosyl cobinamide (R07302, EC 6.3.1.10). Catalysed by adenosylcobinamide-phosphate synthase: CUJ87_03995.
Step 4: Adenosyl cobinamide <=> Adenosyl cobinamide phosphate. Reaction R05221 or R06558.
Alternative to steps 3-4: Adenosyl cobyrinate hexaamide <=> Adenosyl cobinamide phosphate. Adenosyl cobyrinate hexaamide + D-1-Aminopropan-2-ol O-phosphate + ATP <=> Adenosyl cobinamide phosphate + ADP + Orthophosphate (R06529, EC 6.3.1.10). Catalysed by adenosylcobinamide-phosphate synthase: CUJ87_03995.
Step 5: Adenosyl cobinamide phosphate <=> Adenosine-GDP-cobinamide. Reaction R05222.
Step 6: New starting compound: Dimethylbenzimidazole <=> N1-(5-Phospho-alpha-D-ribosyl)-5,6-dimethylbenzimidazole. Nicotinate D-ribonucleotide + Dimethylbenzimidazole <=> Nicotinate + N1-(5-Phospho-alpha-D-ribosyl)-5,6-dimethylbenzimidazole + H+ (R04148, EC 2.4.2.21). Catalysed by nicotinate-nucleotide--dimethylbenzimidazole phosphoribosyltransferase: cobT (CUJ87_03970).
Step 7: N1-(5-Phospho-alpha-D-ribosyl)-5,6-dimethylbenzimidazole <=> alpha-Ribazole. N1-(5-Phospho-alpha-D-ribosyl)-5,6-dimethylbenzimidazole + H2O <=> alpha-Ribazole + Orthophosphate (R04594, EC 3.1.3.73). Catalysed by alpha-ribazole phosphatase: cobC (CUJ87_03980).
Step 8: Adenosine-GDP-cobinamide + alpha-Ribazole <=> Cobamide coenzyme. Reaction R05223.

[Adenine ribonucleotide degradation, AMP => Urate (module M00958, complete in this genome)]
Step 1: AMP <=> IMP. Reaction R00181.
Step 2: IMP <=> Inosine. IMP + H2O <=> Inosine + Orthophosphate (R01126, EC 3.1.3.5). Catalysed by 5'-nucleotidase: CUJ87_01860.
Step 3: From the substrate of step 1: AMP <=> Adenosine. AMP + H2O <=> Adenosine + Orthophosphate (R00183, EC 3.1.3.5). Catalysed by 5'-nucleotidase: CUJ87_01860.
Step 4: Adenosine <=> Inosine. Adenosine + H2O <=> Inosine + Ammonia (R01560, EC 3.5.4.4). Catalysed by purine-nucleoside/S-methyl-5'-thioadenosine phosphorylase / adenosine deaminase: CUJ87_07495.
Step 5: Inosine <=> Hypoxanthine. Inosine + Orthophosphate <=> Hypoxanthine + alpha-D-Ribose 1-phosphate (R01863, EC 2.4.2.1). Catalysed by purine-nucleoside/S-methyl-5'-thioadenosine phosphorylase / adenosine deaminase: CUJ87_07495.
Step 6: Hypoxanthine <=> Xanthine. Hypoxanthine + NAD+ + H2O <=> Xanthine + NADH + H+ (R01768, EC 1.17.1.4). Catalysed by xanthine dehydrogenase YagR molybdenum-binding subunit: CUJ87_21700; xanthine dehydrogenase small subunit: xdhA (CUJ87_02660), xdhA (CUJ87_13045); xanthine dehydrogenase large subunit: xdhB (CUJ87_02665), xdhB (CUJ87_13050); xanthine dehydrogenase YagT iron-sulfur-binding subunit: CUJ87_21710, CUJ87_30275.
Step 7: Xanthine <=> Urate. Xanthine + NAD+ + H2O <=> Urate + NADH + H+ (R02103, EC 1.17.1.4). Catalysed by xanthine dehydrogenase YagR molybdenum-binding subunit: CUJ87_21700; xanthine dehydrogenase small subunit: xdhA; xanthine dehydrogenase large subunit: xdhB; xanthine dehydrogenase YagT iron-sulfur-binding subunit: CUJ87_21710, CUJ87_30275.

[Citrate cycle, second carbon oxidation, 2-oxoglutarate => oxaloacetate (module M00011, complete in this genome)]
Step 1: 2-Oxoglutarate + Enzyme N6-(lipoyl)lysine => [Dihydrolipoyllysine-residue succinyltransferase] S-succinyldihydrolipoyllysine. Reaction R00621 then R03316 or R01700.
Step 2: [Dihydrolipoyllysine-residue succinyltransferase] S-succinyldihydrolipoyllysine => Succinyl-CoA + Enzyme N6-(dihydrolipoyl)lysine. Succinyl-CoA + Enzyme N6-(dihydrolipoyl)lysine <=> CoA + [Dihydrolipoyllysine-residue succinyltransferase] S-succinyldihydrolipoyllysine (R02570, EC 2.3.1.61). Catalysed by 2-oxoglutarate dehydrogenase E2 component (dihydrolipoamide succinyltransferase): CUJ87_09655.
Step 3: Enzyme N6-(dihydrolipoyl)lysine <=> Enzyme N6-(lipoyl)lysine. Enzyme N6-(dihydrolipoyl)lysine + NAD+ <=> Enzyme N6-(lipoyl)lysine + NADH + H+ (R07618, EC 1.8.1.4). Catalysed by dihydrolipoyl dehydrogenase: lpdA (CUJ87_05580), lpdA (CUJ87_09650), lpdA (CUJ87_32560).
Step 4: Succinyl-CoA <=> Succinate. Succinyl-CoA + Acetate <=> Acetyl-CoA + Succinate (R10343, EC 2.8.3.18). Catalysed by succinyl-CoA:acetate CoA-transferase: CUJ87_19185.
Step 5: Succinate <=> Fumarate. Reaction R02164 (CUJ87_27410, sdhB, sdhC, sdhD), as in step 6 of module M00982.
Step 6: Fumarate <=> (S)-Malate. Reaction R01082 (CUJ87_10625, fumC), as in step 7 of module M00982.
Step 7: (S)-Malate <=> Oxaloacetate. Reaction R00342 (CUJ87_27430), as in step 8 of module M00982.

[Heme biosynthesis, plants and bacteria, glutamate => heme (module M00121, complete in this genome)]
Step 1: L-Glutamate <=> L-Glutamyl-tRNA(Glu). tRNA(Glu) + L-Glutamate + ATP <=> L-Glutamyl-tRNA(Glu) + Diphosphate + AMP (R05578, EC 6.1.1.17). Catalysed by glutamyl-tRNA synthetase: CUJ87_06085.
Step 2: L-Glutamyl-tRNA(Glu) <=> (S)-4-Amino-5-oxopentanoate. Reaction R04109.
Step 3: (S)-4-Amino-5-oxopentanoate <=> 5-Aminolevulinate. 5-Aminolevulinate <=> (S)-4-Amino-5-oxopentanoate (R02272, EC 5.4.3.8). Catalysed by glutamate-1-semialdehyde 2,1-aminomutase: hemL (CUJ87_13310).
Step 4: 5-Aminolevulinate <=> Porphobilinogen. Reaction R00036.
Step 5: Porphobilinogen <=> Hydroxymethylbilane. Reaction R00084.
Step 6: Hydroxymethylbilane <=> Uroporphyrinogen III. Hydroxymethylbilane <=> Uroporphyrinogen III + H2O (R03165, EC 4.2.1.75). Catalysed by uroporphyrinogen III methyltransferase / synthase: CUJ87_04270.
Step 7: Uroporphyrinogen III <=> Coproporphyrinogen III. Reaction R03197.
Step 8: Coproporphyrinogen III <=> Protoporphyrinogen IX. Coproporphyrinogen III + 2 S-Adenosyl-L-methionine <=> Protoporphyrinogen IX + 2 CO2 + 2 L-Methionine + 2 5'-Deoxyadenosine (R06895, EC 1.3.98.3). Catalysed by oxygen-independent coproporphyrinogen III oxidase: hemN (CUJ87_13420).
Step 9: Protoporphyrinogen IX <=> Protoporphyrin. Protoporphyrinogen IX + 3 Acceptor <=> Protoporphyrin + 3 Reduced acceptor (R12605, EC 1.3.99.-). Catalysed by protoporphyrinogen IX oxidase: CUJ87_14630.
Step 10: Protoporphyrin <=> Heme. Reaction R00310.

[Biotin biosynthesis, pimeloyl-ACP/CoA => biotin (module M00123, complete in this genome)]
Step 1: Pimeloyl-[acyl-carrier protein] <=> 8-Amino-7-oxononanoate. Pimeloyl-[acyl-carrier protein] + L-Alanine <=> 8-Amino-7-oxononanoate + Acyl-carrier protein + CO2 (R10124, EC 2.3.1.47). Catalysed by 8-amino-7-oxononanoate synthase: bioF (CUJ87_01000).
Step 2: New starting compound: Pimeloyl-CoA <=> 8-Amino-7-oxononanoate. Pimeloyl-CoA + L-Alanine <=> 8-Amino-7-oxononanoate + CoA + CO2 (R03210, EC 2.3.1.47). Catalysed by 8-amino-7-oxononanoate synthase: bioF.
Step 3: 8-Amino-7-oxononanoate <=> 7,8-Diaminononanoate. S-Adenosyl-L-methionine + 8-Amino-7-oxononanoate <=> S-Adenosyl-4-methylthio-2-oxobutanoate + 7,8-Diaminononanoate (R03231, EC 2.6.1.62). Catalysed by adenosylmethionine---8-amino-7-oxononanoate aminotransferase: CUJ87_01005.
Step 4: 7,8-Diaminononanoate <=> Dethiobiotin. ATP + 7,8-Diaminononanoate + CO2 <=> ADP + Orthophosphate + Dethiobiotin (R03182, EC 6.3.3.3). Catalysed by dethiobiotin synthetase: bioD (CUJ87_00995).
Step 5: Dethiobiotin <=> Biotin. Dethiobiotin + Sulfur donor + 2 S-Adenosyl-L-methionine + 2 e- + 2 H+ <=> Biotin + 2 L-Methionine + 2 5'-Deoxyadenosine (R01078, EC 2.8.1.6). Catalysed by biotin synthase: bioB (CUJ87_00990).

[Trehalose biosynthesis, D-glucose-1P => trehalose (module M00565, complete in this genome)]
Step 1: D-Glucose 1-phosphate <=> ADP-glucose. ATP + D-Glucose 1-phosphate <=> Diphosphate + ADP-glucose (R00948, EC 2.7.7.27). Catalysed by glucose-1-phosphate adenylyltransferase: glgC (CUJ87_10090).
Step 2: ADP-glucose <=> Amylose. ADP-glucose + Amylose <=> ADP + Amylose (R02421, EC 2.4.1.21). Catalysed by starch synthase: CUJ87_21830.
Step 3: Amylose <=> Starch. Reaction R02110.
Step 4: Starch <=> Maltodextrin. Starch + n H2O <=> (n+1) Maltodextrin (R11261, EC 3.2.1.68). Catalysed by isoamylase: glgX (CUJ87_21685), CUJ87_26615.
Step 5: Maltodextrin <=> 1-alpha-D-[(1->4)-alpha-D-Glucosyl](n-1)-alpha-D-glucopyranoside (R01824, EC 5.4.99.15). Catalysed by (1->4)-alpha-D-glucan 1-alpha-D-glucosylmutase: treY (CUJ87_27060).
Step 6: 1-alpha-D-[(1->4)-alpha-D-Glucosyl](n-1)-alpha-D-glucopyranoside <=> alpha,alpha-Trehalose. 1-alpha-D-[(1->4)-alpha-D-Glucosyl](n-1)-alpha-D-glucopyranoside + H2O <=> alpha,alpha-Trehalose + Maltodextrin (R11256, EC 3.2.1.141). Catalysed by maltooligosyltrehalose trehalohydrolase: treZ (CUJ87_27050).

[Arginine succinyltransferase pathway, arginine => glutamate (module M00879, complete in this genome)]
Step 1: L-Arginine <=> N2-Succinyl-L-arginine. Succinyl-CoA + L-Arginine <=> CoA + N2-Succinyl-L-arginine (R00832, EC 2.3.1.109). Catalysed by arginine N-succinyltransferase: astA (CUJ87_10005), aruF (CUJ87_10010).
Step 2: N2-Succinyl-L-arginine <=> N2-Succinyl-L-ornithine. N2-Succinyl-L-arginine + 2 H2O <=> N2-Succinyl-L-ornithine + CO2 + 2 Ammonia (R04189, EC 3.5.3.23). Catalysed by succinylarginine dihydrolase: astB (CUJ87_09995).
Step 3: N2-Succinyl-L-ornithine <=> N-Succinyl-L-glutamate 5-semialdehyde. N2-Succinyl-L-ornithine + 2-Oxoglutarate <=> N-Succinyl-L-glutamate 5-semialdehyde + L-Glutamate (R04217, EC 2.6.1.81). Catalysed by succinylornithine aminotransferase: CUJ87_10015.
Step 4: N-Succinyl-L-glutamate 5-semialdehyde <=> N-Succinyl-L-glutamate. N-Succinyl-L-glutamate 5-semialdehyde + NAD+ + H2O <=> N-Succinyl-L-glutamate + NADH + H+ (R05049, EC 1.2.1.71). Catalysed by succinylglutamic semialdehyde dehydrogenase: astD (CUJ87_10000).
Step 5: N-Succinyl-L-glutamate <=> L-Glutamate. N-Succinyl-L-glutamate + H2O <=> L-Glutamate + Succinate (R00411, EC 3.5.1.96). Catalysed by succinylglutamate desuccinylase: astE (CUJ87_09990).

[Tryptophan biosynthesis, chorismate => tryptophan (module M00023, complete in this genome)]
Step 1: Chorismate <=> Anthranilate. Chorismate + Ammonia <=> Anthranilate + Pyruvate + H2O (R00985, EC 4.1.3.27). Catalysed by anthranilate synthase component I: CUJ87_15245; anthranilate synthase component II: CUJ87_15250. Alternatively: Chorismate + L-Glutamine <=> Anthranilate + Pyruvate + L-Glutamate (R00986, EC 4.1.3.27). Catalysed by anthranilate synthase component I: CUJ87_15245; anthranilate synthase component II: CUJ87_15250.
Step 2: Anthranilate <=> N-(5-Phospho-D-ribosyl)anthranilate. N-(5-Phospho-D-ribosyl)anthranilate + Diphosphate <=> Anthranilate + 5-Phospho-alpha-D-ribose 1-diphosphate (R01073, EC 2.4.2.18). Catalysed by anthranilate phosphoribosyltransferase: trpD (CUJ87_15255).
Step 3: N-(5-Phospho-D-ribosyl)anthranilate <=> 1-(2-Carboxyphenylamino)-1-deoxy-D-ribulose 5-phosphate. Reaction R03509.
Step 4: 1-(2-Carboxyphenylamino)-1-deoxy-D-ribulose 5-phosphate <=> Indoleglycerol phosphate. Reaction R03508.
Step 5: Indoleglycerol phosphate <=> L-Tryptophan. L-Serine + Indoleglycerol phosphate <=> L-Tryptophan + D-Glyceraldehyde 3-phosphate + H2O (R02722, EC 4.2.1.20). Catalysed by tryptophan synthase beta chain: trpB (CUJ87_27125).

[Pyrimidine degradation, uracil => beta-alanine, thymine => 3-aminoisobutanoate (module M00046, complete in this genome)]
Step 1: Uracil <=> 5,6-Dihydrouracil. Reaction R00978 or R00977.
Step 2: 5,6-Dihydrouracil <=> 3-Ureidopropionate. 5,6-Dihydrouracil + H2O <=> 3-Ureidopropionate (R02269, EC 3.5.2.2). Catalysed by dihydropyrimidinase: hydA (CUJ87_05165).
Step 3: 3-Ureidopropionate <=> beta-Alanine. 3-Ureidopropionate + H2O <=> beta-Alanine + CO2 + Ammonia (R00905, EC 3.5.1.6). Catalysed by beta-ureidopropionase / N-carbamoyl-L-amino-acid hydrolase: CUJ87_05145.
Step 4: New starting compound: Thymine <=> (R)-5,6-Dihydrothymine. Reaction R01415 or R11026.
Step 5: (R)-5,6-Dihydrothymine <=> (R)-3-Ureidoisobutyrate. (R)-5,6-Dihydrothymine + H2O <=> (R)-3-Ureidoisobutyrate (R03055, EC 3.5.2.2). Catalysed by dihydropyrimidinase: hydA.
Step 6: (R)-3-Ureidoisobutyrate <=> (R)-3-Amino-2-methylpropanoate. (R)-3-Ureidoisobutyrate + H2O <=> (R)-3-Amino-2-methylpropanoate + CO2 + Ammonia (R04666, EC 3.5.1.6). Catalysed by beta-ureidopropionase / N-carbamoyl-L-amino-acid hydrolase: CUJ87_05145.

[ADP-LDmanHep biosynthesis, sedoheptulose-7P => ADP-LDmanHep (module M00064, complete in this genome)]
Step 1: Sedoheptulose 7-phosphate <=> D-glycero-beta-D-manno-Heptose 7-phosphate. Reaction R05645.
Step 2: D-glycero-beta-D-manno-Heptose 7-phosphate <=> D-glycero-beta-D-manno-Heptose 1,7-bisphosphate. ATP + D-glycero-beta-D-manno-Heptose 7-phosphate <=> ADP + D-glycero-beta-D-manno-Heptose 1,7-bisphosphate (R05646, EC 2.7.1.167). Catalysed by D-glycero-beta-D-manno-heptose-7-phosphate kinase: rfaE1 (CUJ87_12820).
Step 3: D-glycero-beta-D-manno-Heptose 1,7-bisphosphate <=> D-glycero-beta-D-manno-Heptose 1-phosphate. D-glycero-beta-D-manno-Heptose 1,7-bisphosphate + H2O <=> D-glycero-beta-D-manno-Heptose 1-phosphate + Orthophosphate (R05647, EC 3.1.3.82). Catalysed by D-glycero-D-manno-heptose 1,7-bisphosphate phosphatase: CUJ87_02065.
Step 4: D-glycero-beta-D-manno-Heptose 1-phosphate <=> ADP-D-glycero-beta-D-manno-heptose. ATP + D-glycero-beta-D-manno-Heptose 1-phosphate <=> Diphosphate + ADP-D-glycero-beta-D-manno-heptose (R05644, EC 2.7.7.70). Catalysed by D-glycero-beta-D-manno-heptose 1-phosphate adenylyltransferase: rfaE2 (CUJ87_01170).
Step 5: ADP-D-glycero-beta-D-manno-heptose <=> ADP-L-glycero-beta-D-manno-heptose (R05176, EC 5.1.3.20). Catalysed by ADP-L-glycero-D-manno-heptose 6-epimerase: rfaD (CUJ87_12815).

[Glycine cleavage system (module M00621, complete in this genome)]
Step 1: Glycine + Lipoylprotein <=> [Protein]-S8-aminomethyldihydrolipoyllysine + CO2 (R03425, EC 1.4.4.2). Catalysed by glycine cleavage system P protein (glycine dehydrogenase): gcvP (CUJ87_16850).
Step 2: [Protein]-S8-aminomethyldihydrolipoyllysine + Tetrahydrofolate <=> Dihydrolipoylprotein + 5,10-Methylenetetrahydrofolate + Ammonia (R04125, EC 2.1.2.10). Catalysed by glycine cleavage system T protein (aminomethyltransferase): gcvT (CUJ87_16840).
Step 3: Dihydrolipoylprotein <=> Lipoylprotein. Dihydrolipoylprotein + NAD+ <=> Lipoylprotein + NADH + H+ (R03815, EC 1.8.1.4). Catalysed by dihydrolipoyl dehydrogenase: lpdA.
Step 4: From the substrate of step 2: Glycine + Tetrahydrofolate <=> Ammonia + 5,10-Methylenetetrahydrofolate. Glycine + Tetrahydrofolate + NAD+ <=> 5,10-Methylenetetrahydrofolate + Ammonia + CO2 + NADH + H+ (R01221, EC 1.4.1.27). Catalysed by glycine cleavage system P protein (glycine dehydrogenase): gcvP; dihydrolipoyl dehydrogenase: lpdA; glycine cleavage system T protein (aminomethyltransferase): gcvT; glycine cleavage system H protein: gcvH (CUJ87_16845).

[Leucine biosynthesis, 2-oxoisovalerate => 2-oxoisocaproate (module M00432, complete in this genome)]
Step 1: 3-Methyl-2-oxobutanoic acid + Acetyl-CoA <=> alpha-Isopropylmalate. alpha-Isopropylmalate + CoA <=> Acetyl-CoA + 3-Methyl-2-oxobutanoic acid + H2O (R01213, EC 2.3.3.13). Catalysed by 2-isopropylmalate synthase: leuA (CUJ87_05185), CUJ87_11420.
Step 2: alpha-Isopropylmalate => (2R,3S)-3-Isopropylmalate. alpha-Isopropylmalate <=> 2-Isopropylmaleate + H2O (R03968, EC 4.2.1.33). Catalysed by 3-isopropylmalate/(R)-2-methylmalate dehydratase large subunit: leuC (CUJ87_03605), leuC (CUJ87_27165); 3-isopropylmalate/(R)-2-methylmalate dehydratase small subunit: leuD (CUJ87_03600), leuD (CUJ87_27155). Then: (2R,3S)-3-Isopropylmalate <=> 2-Isopropylmaleate + H2O (R04001, EC 4.2.1.33). Catalysed by 3-isopropylmalate/(R)-2-methylmalate dehydratase large subunit: leuC; 3-isopropylmalate/(R)-2-methylmalate dehydratase small subunit: leuD.
Step 3: (2R,3S)-3-Isopropylmalate <=> 4-Methyl-2-oxopentanoate. (2R,3S)-3-Isopropylmalate + NAD+ <=> (2S)-2-Isopropyl-3-oxosuccinate + NADH + H+ (R04426, EC 1.1.1.85). Catalysed by 3-isopropylmalate dehydrogenase: leuB (CUJ87_27150). Then: 4-Methyl-2-oxopentanoate + CO2 <=> (2S)-2-Isopropyl-3-oxosuccinate (R01652). Non-enzymatic.

[Fatty acid biosynthesis, initiation (module M00082, complete in this genome)]
Step 1: Acetyl-CoA <=> Malonyl-CoA. ATP + Acetyl-CoA + HCO3- <=> ADP + Orthophosphate + Malonyl-CoA (R00742, EC 6.4.1.2). Catalysed by acetyl-CoA carboxylase, biotin carboxylase subunit: accC (CUJ87_14845); acetyl-CoA carboxylase carboxyl transferase subunit alpha: CUJ87_05995; acetyl-CoA carboxylase carboxyl transferase subunit beta: CUJ87_27110; acetyl-CoA carboxylase biotin carboxyl carrier protein: CUJ87_14840.
Step 2: Malonyl-CoA <=> Malonyl-[acyl-carrier protein]. Malonyl-CoA + Acyl-carrier protein <=> CoA + Malonyl-[acyl-carrier protein] (R01626, EC 2.3.1.39). Catalysed by [acyl-carrier-protein] S-malonyltransferase: fabD (CUJ87_12430).
Step 3: From the substrate of step 1: Acetyl-CoA <=> Acetyl-[acyl-carrier protein]. Reaction R01624.
Step 4: Acetyl-[acyl-carrier protein] + Malonyl-[acyl-carrier protein] <=> Acetoacetyl-[acp]. Reaction R04355 (CUJ87_13090, CUJ87_13110, fabF, CUJ87_13095), as in step 1 of module M00083.
Alternative to steps 3-4: Acetyl-CoA + Malonyl-[acyl-carrier protein] <=> Acetoacetyl-[acp]. Acetyl-CoA + Malonyl-[acyl-carrier protein] <=> Acetoacetyl-[acp] + CoA + CO2 (R10707, EC 2.3.1.180). Catalysed by 3-oxoacyl-[acyl-carrier-protein] synthase III: CUJ87_12435.

[Betaine degradation, bacteria, betaine => pyruvate (module M00975, complete in this genome)]
Step 1: Betaine <=> N,N-Dimethylglycine. Reaction R13016.
Step 2: N,N-Dimethylglycine <=> Sarcosine. Reaction R01564 or R01565 or R13028.
Step 3: Sarcosine <=> Glycine. Sarcosine + H2O + Oxygen <=> Glycine + Formaldehyde + Hydrogen peroxide (R00610, EC 1.5.3.1). Catalysed by sarcosine oxidase, subunit alpha: CUJ87_20255; sarcosine oxidase, subunit delta: CUJ87_20250. Alternatively: Sarcosine + Tetrahydrofolate + Oxygen <=> Glycine + 5,10-Methylenetetrahydrofolate + Hydrogen peroxide (R12967, EC 1.5.3.24). Catalysed by sarcosine oxidase, subunit alpha: CUJ87_20255; sarcosine oxidase, subunit delta: CUJ87_20250.
Step 4: Glycine <=> L-Serine. 5,10-Methylenetetrahydrofolate + Glycine + H2O <=> Tetrahydrofolate + L-Serine (R00945, EC 2.1.2.1). Catalysed by glycine hydroxymethyltransferase: glyA (CUJ87_02450), glyA (CUJ87_20305).
Step 5: L-Serine <=> Pyruvate. L-Serine <=> Pyruvate + Ammonia (R00220, EC 4.3.1.17, 4.3.1.19). Catalysed by L-serine dehydratase: CUJ87_16860, CUJ87_20235; threonine dehydratase: CUJ87_07625.

[Guanine ribonucleotide degradation, GMP => Urate (module M00959, complete in this genome)]
Step 1: GMP <=> Guanosine. GMP + H2O <=> Guanosine + Orthophosphate (R01227, EC 3.1.3.5). Catalysed by 5'-nucleotidase: CUJ87_01860.
Step 2: Guanosine <=> Guanine. Guanosine + Orthophosphate <=> Guanine + alpha-D-Ribose 1-phosphate (R02147, EC 2.4.2.1). Catalysed by purine-nucleoside/S-methyl-5'-thioadenosine phosphorylase / adenosine deaminase: CUJ87_07495.
Step 3: Guanine <=> Xanthine. Guanine + H2O <=> Xanthine + Ammonia (R01676, EC 3.5.4.3). Catalysed by guanine deaminase: guaD (CUJ87_13065).
Step 4: Xanthine <=> Urate. Reaction R02103 (CUJ87_21700, xdhA, xdhB, CUJ87_21710, CUJ87_30275), as in step 7 of module M00958.

[Serine biosynthesis, glycerate-3P => serine (module M00020, complete in this genome)]
Step 1: 3-Phospho-D-glycerate <=> 3-Phosphonooxypyruvate. 3-Phospho-D-glycerate + NAD+ <=> 3-Phosphonooxypyruvate + NADH + H+ (R01513, EC 1.1.1.95). Catalysed by D-3-phosphoglycerate dehydrogenase / 2-oxoglutarate reductase: CUJ87_00295, CUJ87_26115.
Step 2: 3-Phosphonooxypyruvate <=> O-Phospho-L-serine. O-Phospho-L-serine + 2-Oxoglutarate <=> 3-Phosphonooxypyruvate + L-Glutamate (R04173, EC 2.6.1.52). Catalysed by phosphoserine aminotransferase: CUJ87_12875.
Step 3: O-Phospho-L-serine <=> L-Serine. O-Phospho-L-serine + H2O <=> L-Serine + Orthophosphate (R00582, EC 3.1.3.3). Catalysed by phosphoserine phosphatase: serB (CUJ87_07545).

[Catechol ortho-cleavage, catechol => 3-oxoadipate (module M00568, complete in this genome)]
Step 1: Catechol <=> cis,cis-Muconate. Catechol + Oxygen <=> cis,cis-Muconate (R00817, EC 1.13.11.1). Catalysed by catechol 1,2-dioxygenase: catA (CUJ87_08350).
Step 2: cis,cis-Muconate <=> (S)-5-Oxo-2,5-dihydrofuran-2-acetate. Reaction R06989.
Step 3: (S)-5-Oxo-2,5-dihydrofuran-2-acetate <=> 2-Oxo-2,3-dihydrofuran-5-acetate (R06990, EC 5.3.3.4). Catalysed by muconolactone D-isomerase: catC (CUJ87_08335).
Step 4: 2-Oxo-2,3-dihydrofuran-5-acetate <=> 3-Oxoadipate. 2-Oxo-2,3-dihydrofuran-5-acetate + H2O <=> 3-Oxoadipate (R02991, EC 3.1.1.24). Catalysed by 3-oxoadipate enol-lactonase: CUJ87_01130, pcaD (CUJ87_25465).

[dTDP-L-Rha biosynthesis, Glc-1P => dTDP-L-Rha (module M00793, complete in this genome)]
Step 1: D-Glucose 1-phosphate <=> dTDP-glucose. dTTP + D-Glucose 1-phosphate <=> Diphosphate + dTDP-glucose (R02328, EC 2.7.7.24). Catalysed by glucose-1-phosphate thymidylyltransferase: rfbA (CUJ87_03250).
Step 2: dTDP-glucose <=> dTDP-4-oxo-6-deoxy-D-glucose. dTDP-glucose <=> dTDP-4-oxo-6-deoxy-D-glucose + H2O (R06513, EC 4.2.1.46). Catalysed by dTDP-glucose 4,6-dehydratase: rfbB (CUJ87_03245).
Step 3: dTDP-4-oxo-6-deoxy-D-glucose <=> dTDP-4-dehydro-beta-L-rhamnose (R06514, EC 5.1.3.13). Catalysed by dTDP-4-dehydrorhamnose 3,5-epimerase: rfbC (CUJ87_03255), rfbC (CUJ87_10265).
Step 4: dTDP-4-dehydro-beta-L-rhamnose <=> dTDP-L-rhamnose. Reaction R02777.

[CMP-KDO biosynthesis, ribulose-5P => CMP-KDO (module M00063, complete in this genome)]
Step 1: D-Ribulose 5-phosphate <=> D-Arabinose 5-phosphate. Reaction R01530.
Step 2: D-Arabinose 5-phosphate <=> 3-Deoxy-D-manno-octulosonate 8-phosphate. 3-Deoxy-D-manno-octulosonate 8-phosphate + Orthophosphate <=> Phosphoenolpyruvate + D-Arabinose 5-phosphate + H2O (R03254, EC 2.5.1.55). Catalysed by 2-dehydro-3-deoxyphosphooctonate aldolase (KDO 8-P synthase): CUJ87_05720.
Step 3: 3-Deoxy-D-manno-octulosonate 8-phosphate <=> 3-Deoxy-D-manno-octulosonate. 3-Deoxy-D-manno-octulosonate 8-phosphate + H2O <=> 3-Deoxy-D-manno-octulosonate + Orthophosphate (R03350, EC 3.1.3.45). Catalysed by 3-deoxy-D-manno-octulosonate 8-phosphate phosphatase (KDO 8-P phosphatase): CUJ87_01675.
Step 4: 3-Deoxy-D-manno-octulosonate <=> CMP-3-deoxy-D-manno-octulosonate. Reaction R03351.

[Glutathione biosynthesis, glutamate => glutathione (module M00118, complete in this genome)]
Step 1: L-Glutamate <=> gamma-L-Glutamyl-L-cysteine. ATP + L-Glutamate + L-Cysteine <=> ADP + Orthophosphate + gamma-L-Glutamyl-L-cysteine (R00894, EC 6.3.2.2). Catalysed by glutamate---cysteine ligase: gshA (CUJ87_01345), CUJ87_17190.
Step 2: gamma-L-Glutamyl-L-cysteine <=> Glutathione. ATP + gamma-L-Glutamyl-L-cysteine + Glycine <=> ADP + Orthophosphate + Glutathione (R00497, EC 6.3.2.3). Catalysed by glutathione synthase: CUJ87_01350.

[Entner-Doudoroff pathway, glucose-6P => glyceraldehyde-3P + pyruvate (module M00008, complete in this genome)]
Step 1: beta-D-Glucose 6-phosphate <=> D-Glucono-1,5-lactone 6-phosphate. Reaction R02736.
Step 2: D-Glucono-1,5-lactone 6-phosphate <=> 6-Phospho-D-gluconate. D-Glucono-1,5-lactone 6-phosphate + H2O <=> 6-Phospho-D-gluconate (R02035, EC 3.1.1.31). Catalysed by 6-phosphogluconolactonase: pgl (CUJ87_04105); 6-phosphogluconolactonase: CUJ87_17960.
Step 3: 6-Phospho-D-gluconate <=> 2-Dehydro-3-deoxy-6-phospho-D-gluconate. Reaction R02036.
Step 4: 2-Dehydro-3-deoxy-6-phospho-D-gluconate <=> D-Glyceraldehyde 3-phosphate + Pyruvate (R05605, EC 4.1.2.14). Catalysed by 2-dehydro-3-deoxyphosphogluconate aldolase / (4S)-4-hydroxy-2-oxoglutarate aldolase: CUJ87_14610.

[UDP-Glc biosynthesis, Glc => UDP-Glc (module M00549, complete in this genome)]
Step 1: alpha-D-Glucose <=> alpha-D-Glucose 6-phosphate. ATP + alpha-D-Glucose <=> ADP + alpha-D-Glucose 6-phosphate (R01786, EC 2.7.1.2). Catalysed by glucokinase: CUJ87_04100.
Step 2: alpha-D-Glucose 6-phosphate <=> D-Glucose 1-phosphate. Reaction R00959.
Step 3: D-Glucose 1-phosphate <=> UDP-glucose. UTP + D-Glucose 1-phosphate <=> Diphosphate + UDP-glucose (R00289, EC 2.7.7.9). Catalysed by UTP--glucose-1-phosphate uridylyltransferase: galU (CUJ87_08045), galU (CUJ87_11870).

[Phosphate acetyltransferase-acetate kinase pathway, acetyl-CoA => acetate (module M00579, complete in this genome)]
Step 1: Acetyl-CoA <=> Acetyl phosphate. Acetyl-CoA + Orthophosphate <=> CoA + Acetyl phosphate (R00230, EC 2.3.1.8). Catalysed by phosphate acetyltransferase: CUJ87_23950, CUJ87_24655.
Step 2: Acetyl phosphate <=> Acetate. ATP + Acetate <=> ADP + Acetyl phosphate (R00315, EC 2.7.2.1). Catalysed by acetate kinase: CUJ87_21610, CUJ87_23945, CUJ87_24650.

[Lipoic acid biosynthesis, plants and bacteria, octanoyl-ACP => dihydrolipoyl-E2/H (module M00881, complete in this genome)]
Step 1: Octanoyl-[acp] <=> [Lipoyl-carrier protein E2]-N6-octanoyl-L-lysine. Reaction R12427.
Step 2: [Lipoyl-carrier protein E2]-N6-octanoyl-L-lysine <=> Enzyme N6-(dihydrolipoyl)lysine. [Lipoyl-carrier protein E2]-N6-octanoyl-L-lysine + [Fe-S] cluster scaffold protein carrying a [4Fe-4S]2+ cluster + 2 S-Adenosyl-L-methionine + 2 Reduced [2Fe-2S] ferredoxin + 8 H+ <=> Enzyme N6-(dihydrolipoyl)lysine + [Fe-S] cluster scaffold protein + 2 Hydrogen sulfide + 4 Fe2+ + 2 L-Methionine + 2 5'-Deoxyadenosine + 2 Oxidized [2Fe-2S] ferredoxin (R12423, EC 2.8.1.8). Catalysed by lipoyl synthase: lipA (CUJ87_01255).
Step 3: From the substrate of step 1: Octanoyl-[acp] <=> [Glycine cleavage system H]-N6-octanoyl-L-lysine. Reaction R12428.
Step 4: [Glycine cleavage system H]-N6-octanoyl-L-lysine <=> Dihydrolipoylprotein. [Glycine cleavage system H]-N6-octanoyl-L-lysine + [Fe-S] cluster scaffold protein carrying a [4Fe-4S]2+ cluster + 2 S-Adenosyl-L-methionine + 2 Reduced [2Fe-2S] ferredoxin + 8 H+ <=> Dihydrolipoylprotein + [Fe-S] cluster scaffold protein + 2 Hydrogen sulfide + 4 Fe2+ + 2 L-Methionine + 2 5'-Deoxyadenosine + 2 Oxidized [2Fe-2S] ferredoxin (R12424, EC 2.8.1.8). Catalysed by lipoyl synthase: lipA.

[Proline degradation, proline => glutamate (module M00970, complete in this genome)]
Step 1: L-Proline <=> (S)-1-Pyrroline-5-carboxylate. L-Proline + Quinone <=> (S)-1-Pyrroline-5-carboxylate + Hydroquinone (R01253, EC 1.5.5.2). Catalysed by RHH-type transcriptional regulator, proline utilization regulon repressor / proline dehydrogenase / delta 1-pyrroline-5-carboxylate dehydrogenase: putA (CUJ87_16875).
Step 2: (S)-1-Pyrroline-5-carboxylate <=> L-Glutamate 5-semialdehyde. L-Glutamate 5-semialdehyde <=> (S)-1-Pyrroline-5-carboxylate + H2O (R03314). Non-enzymatic.
Step 3: L-Glutamate 5-semialdehyde <=> L-Glutamate. L-Glutamate 5-semialdehyde + NADP+ + H2O <=> L-Glutamate + NADPH + H+ (R13148, EC 1.2.1.88). Catalysed by RHH-type transcriptional regulator, proline utilization regulon repressor / proline dehydrogenase / delta 1-pyrroline-5-carboxylate dehydrogenase: putA.

[UDP-MurNAc biosynthesis, anhMurNAc => UDP-MurNAc (module M00996, complete in this genome)]
Step 1: 1,6-Anhydro-N-acetyl-beta-muramate <=> N-Acetylmuramic acid 6-phosphate. Reaction R12755.
Step 2: N-Acetylmuramic acid 6-phosphate <=> N-Acetylmuramate. N-Acetylmuramic acid 6-phosphate + H2O <=> N-Acetylmuramate + Orthophosphate (R11785, EC 3.1.3.105). Catalysed by N-acetyl-D-muramate 6-phosphate phosphatase: gph (CUJ87_12900).
Step 3: N-Acetylmuramate <=> N-Acetylmuramic acid alpha-1-phosphate. Reaction R11024.
Step 4: N-Acetylmuramic acid alpha-1-phosphate <=> UDP-N-acetylmuramate. N-Acetylmuramic acid alpha-1-phosphate + UTP <=> UDP-N-acetylmuramate + Diphosphate (R11025, EC 2.7.7.99). Catalysed by N-acetyl-alpha-D-muramate 1-phosphate uridylyltransferase: CUJ87_02005.

[GDP-Man biosynthesis, Fru-6P => GDP-Man (module M01000, complete in this genome)]
Step 1: D-Fructose 6-phosphate <=> D-Mannose 6-phosphate. D-Mannose 6-phosphate <=> D-Fructose 6-phosphate (R00772, EC 5.3.1.8). Catalysed by mannose-1-phosphate guanylyltransferase / mannose-6-phosphate isomerase: CUJ87_07955.
Step 2: D-Mannose 6-phosphate <=> D-Mannose 1-phosphate. Reaction R01818.
Step 3: D-Mannose 1-phosphate <=> GDP-mannose. GTP + D-Mannose 1-phosphate <=> Diphosphate + GDP-mannose (R00885, EC 2.7.7.13). Catalysed by mannose-1-phosphate guanylyltransferase / mannose-6-phosphate isomerase: CUJ87_07955.

[Photorespiration (module M00532, partly present)]
Step 1: D-Ribulose 1,5-bisphosphate <=> 2-Phosphoglycolate + 3-Phospho-D-glycerate. D-Ribulose 1,5-bisphosphate + Oxygen <=> 3-Phospho-D-glycerate + 2-Phosphoglycolate (R03140, EC 4.1.1.39). Catalysed by ribulose-bisphosphate carboxylase large chain: rbcL; ribulose-bisphosphate carboxylase small chain: CUJ87_23495.
Step 2: 2-Phosphoglycolate <=> Glycolate. 2-Phosphoglycolate + H2O <=> Glycolate + Orthophosphate (R01334, EC 3.1.3.18). Catalysed by phosphoglycolate phosphatase: CUJ87_12480, CUJ87_15240, gph (CUJ87_23620).
Step 3: Glycolate + Oxygen <=> Glyoxylate + Hydrogen peroxide (R00475, EC 1.1.3.15). Catalysed by glycolate dehydrogenase FAD-linked subunit: CUJ87_02245; glycolate dehydrogenase FAD-binding subunit: CUJ87_02240; glycolate dehydrogenase iron-sulfur subunit: CUJ87_02235.
Step 4: Hydrogen peroxide => Oxygen. 2 Hydrogen peroxide <=> Oxygen + 2 H2O (R00009, EC 1.11.1.6). Catalysed by catalase: CUJ87_02210, CUJ87_18680, CUJ87_20015.
Step 5: From the product of step 3: Glyoxylate + L-Glutamate <=> 2-Oxoglutarate + Glycine. Glycine + 2-Oxoglutarate <=> Glyoxylate + L-Glutamate (R00372, EC 2.6.1.44). Catalysed by alanine-glyoxylate transaminase / serine-glyoxylate transaminase / serine-pyruvate transaminase: CUJ87_02570, CUJ87_27865.
Alternative to step 5: Glyoxylate <=> Glycine. L-Alanine + Glyoxylate <=> Pyruvate + Glycine (R00369, EC 2.6.1.44). Catalysed by alanine-glyoxylate transaminase / serine-glyoxylate transaminase / serine-pyruvate transaminase: CUJ87_02570, CUJ87_27865.
Step 6: Glycine <=> L-Serine. Reaction R00945 (glyA), as in step 4 of module M00975.
Step 7: L-Serine + Glyoxylate <=> Hydroxypyruvate + Glycine (R00588, EC 2.6.1.45). Catalysed by alanine-glyoxylate transaminase / serine-glyoxylate transaminase / serine-pyruvate transaminase: CUJ87_02570, CUJ87_27865.
Step 8: Hydroxypyruvate <=> D-Glycerate. D-Glycerate + NAD+ <=> Hydroxypyruvate + NADH + H+ (R01388, EC 1.1.1.81). Catalysed by glyoxylate/hydroxypyruvate/2-ketogluconate reductase: CUJ87_09030, CUJ87_12520; glyoxylate/hydroxypyruvate reductase: CUJ87_29940. Alternatively: D-Glycerate + NADP+ <=> Hydroxypyruvate + NADPH + H+ (R01392, EC 1.1.1.79, 1.1.1.81). Catalysed by glyoxylate/hydroxypyruvate/2-ketogluconate reductase: CUJ87_09030, CUJ87_12520; glyoxylate/hydroxypyruvate reductase: CUJ87_29940.
